One subsystem of Azotobacter vinelandii CA (jmcamza/biotech-strains-gems), a genome-scale metabolic model of Azotobacter vinelandii CA: 8 reactions and 11 genes.
The model file names no subsystems; reactions are grouped by the subsystem or pathway that their identifiers have in BiGG, VMH, KEGG or MetaCyc, so a group may be only a fragment of its pathway.

reaction | equation | compartment | EC | gene rule | PMID
Alanine racemase | L-Alanine ⇌ D-Alanine | cytosol | 5.1.1.1 | alr [WP_012703262_1] | -
D-Amino acid dehydrogenase | D-Alanine + FAD + H2O → FADH2 + Ammonium + Pyruvate | cytosol | 1.4.99.1 | dadA [WP_012703264_1] | -
L-alanine transaminase | 2-Oxoglutarate + L-Alanine ⇌ L-Glutamate + Pyruvate | cytosol | 2.6.1.2 | ACZ5DL_RS16465 [WP_012700173_1] or WP_012700929.1 or ACZ5DL_RS03590 [WP_012702754_1] | -
Aspartate transaminase | 2-Oxoglutarate + L-Aspartate ⇌ L-Glutamate + Oxaloacetate | cytosol | 2.6.1.1 | ACZ5DL_RS16465 [WP_012700173_1] or ACZ5DL_RS13580 [WP_012700744_1] or ACZ5DL_RS04760 [WP_012702530_1] or ACZ5DL_RS03590 [WP_012702754_1] | -
Aspartate semialdehyde dehydrogenase  irreversible | 4-Phospho-L-aspartate + H+ + NADPH → L-Aspartate 4-semialdehyde + NADP+ + Phosphate | cytosol | 1.2.1.11 | asd [WP_041807310_1] | -
L-asparaginase | L-Asparagine + H2O → L-Aspartate + Ammonium | cytosol | 3.5.1.38 | ACZ5DL_RS23025 [WP_012698813_1] | -
Asparagine synthase (glutamine-hydrolysing) | L-Aspartate + ATP + L-Glutamine + H2O → AMP + L-Asparagine + L-Glutamate + H+ + Diphosphate | cytosol | 6.3.5.4 | ACZ5DL_RS07275 [WP_012702025_1] | -
L-aspartate oxidase | L-Aspartate + H2O + O2 → Hydrogen peroxide + Ammonium + Oxaloacetate | cytosol | 1.4.3.2 | nadB [WP_012700006_1] | -

Subsystem: Alanine and Aspartate Metabolism